# Starch and sucrose metabolism - Listeria monocytogenes SLCC2755 (serotype 1/2b)
KEGG pathway lmw00500
Organism: Listeria monocytogenes SLCC2755 (serotype 1/2b) (Prokaryotes > Bacteria > Bacilli > Listeria)
Genes are placed on KEGG's reference pathway by orthology. The organism may not use every step.
Class: Metabolism > Carbohydrate metabolism

Reactions
  D-Glucose 1-phosphate => UDP-glucose. UTP + D-Glucose 1-phosphate <=> Diphosphate + UDP-glucose (R00289, EC 2.7.7.9). Catalysed by UTP--glucose-1-phosphate uridylyltransferase: galU (LMOSLCC2755_1076).
  D-Glucose 1-phosphate <=> D-Glucose 6-phosphate (R08639, EC 5.4.2.2). Catalysed by phosphoglucomutase: LMOSLCC2755_2480.
  D-Glucose => D-Glucose 6-phosphate. ATP + D-Glucose <=> ADP + D-Glucose 6-phosphate (R00299, EC 2.7.1.2). Catalysed by glucokinase: glcK (LMOSLCC2755_1341).
  beta-D-Glucose 1-phosphate <=> D-Glucose 6-phosphate (R11310, EC 5.4.2.6). Catalysed by beta-phosphoglucomutase: LMOSLCC2755_2852.
  D-Glucose 6-phosphate <=> D-Fructose 6-phosphate (R00771, EC 5.3.1.9). Catalysed by glucose-6-phosphate isomerase: pgi (LMOSLCC2755_2372).
  alpha,alpha'-Trehalose 6-phosphate => D-Glucose + D-Glucose 6-phosphate. H2O + alpha,alpha'-Trehalose 6-phosphate <=> D-Glucose + D-Glucose 6-phosphate (R00837, EC 3.2.1.93). Catalysed by trehalose-6-phosphate hydrolase: treC-2 (LMOSLCC2755_1256), treC-1 (LMOSLCC2755_0860).
  alpha,alpha-Trehalose => alpha,alpha'-Trehalose 6-phosphate. alpha,alpha-Trehalose + Protein N(pi)-phospho-L-histidine <=> alpha,alpha'-Trehalose 6-phosphate + Protein histidine (R02780, EC 2.7.1.201). Catalysed by sugar PTS system EIIA component: LMOSLCC2755_1019; trehalose PTS system EIIBC or EIIBCA component: treB (LMOSLCC2755_1257).
  Cellobiose => D-Glucose. Cellobiose + H2O <=> 2 D-Glucose (R00306, EC 3.2.1.21). Catalysed by beta-glucosidase: bglX-2 (LMOSLCC2755_2805), bglX-1 (LMOSLCC2755_1787); beta-glucosidase: LMOSLCC2755_0369.
  Cellobiose => 6-Phospho-beta-D-glucosyl-(1,4)-D-glucose. Protein N(pi)-phospho-L-histidine + Cellobiose <=> Protein histidine + 6-Phospho-beta-D-glucosyl-(1,4)-D-glucose (R11172, EC 2.7.1.205). Catalysed by cellobiose PTS system EIIA component: LMOSLCC2755_0312, LMOSLCC2755_2804, LMOSLCC2755_2705, LMOSLCC2755_2788, LMOSLCC2755_2326, LMOSLCC2755_0917, LMOSLCC2755_1780; cellobiose PTS system EIIB component: LMOSLCC2755_0310, LMOSLCC2755_1093, LMOSLCC2755_2806, LMOSLCC2755_0371, LMOSLCC2755_2703, LMOSLCC2755_2785, LMOSLCC2755_0874, LMOSLCC2755_2378, LMOSLCC2755_0915, LMOSLCC2755_1781; cellobiose PTS system EIIC component: LMOSLCC2755_0309, LMOSLCC2755_2807, LMOSLCC2755_0370, LMOSLCC2755_2704, LMOSLCC2755_2730, LMOSLCC2755_2786, LMOSLCC2755_0039, LMOSLCC2755_0875, celB (LMOSLCC2755_0902), LMOSLCC2755_0916.
  6-Phospho-beta-D-glucosyl-(1,4)-D-glucose => D-Glucose 6-phosphate + D-Glucose. 6-Phospho-beta-D-glucosyl-(1,4)-D-glucose + H2O <=> D-Glucose + D-Glucose 6-phosphate (R00839, EC 3.2.1.86). Catalysed by 6-phospho-beta-glucosidase: LMOSLCC2755_0527, LMOSLCC2755_0541; 6-phospho-beta-glucosidase: LMOSLCC2755_0323, bglA (LMOSLCC2755_2795), LMOSLCC2755_0579, LMOSLCC2755_2784, LMOSLCC2755_0018, bglH (LMOSLCC2755_0918), LMOSLCC2755_0261, LMOSLCC2755_0276.
  Cellodextrin => Cellobiose + D-Glucose. Cellodextrin + (n-2) H2O <=> (n-2) D-Glucose + Cellobiose (R02887, EC 3.2.1.21). Catalysed by beta-glucosidase: bglX-2, bglX-1; beta-glucosidase: LMOSLCC2755_0369.
  Starch <=> Dextrin + Maltose (R02112, EC 3.2.1.133). Catalysed by cyclomaltodextrinase / maltogenic alpha-amylase / neopullulanase: LMOSLCC2755_2191.
  Maltose => D-Glucose. Maltose + H2O <=> 2 D-Glucose (R00028, EC 3.2.1.20). Catalysed by alpha-glucosidase: LMOSLCC2755_0182.
  Maltose => D-Glucose + beta-D-Glucose 1-phosphate. Maltose + Orthophosphate <=> D-Glucose + beta-D-Glucose 1-phosphate (R01555, EC 2.4.1.8). Catalysed by maltose phosphorylase: LMOSLCC2755_2185, LMOSLCC2755_2186.
  Maltose => Maltose 6'-phosphate. Protein N(pi)-phospho-L-histidine + Maltose <=> Protein histidine + Maltose 6'-phosphate (R04111, EC 2.7.1.208). Catalysed by sugar PTS system EIIA component: LMOSLCC2755_1019.
  Dextrin => D-Glucose. Dextrin + H2O <=> D-Glucose + Dextrin (R01791, EC 3.2.1.10). Catalysed by oligo-1,6-glucosidase: malL-1 (LMOSLCC2755_0183), malL-2 (LMOSLCC2755_0255).
  Cyclomaltodextrin => Maltodextrin. Cyclomaltodextrin + H2O <=> Maltodextrin (R03122, EC 3.2.1.54). Catalysed by cyclomaltodextrinase / maltogenic alpha-amylase / neopullulanase: LMOSLCC2755_2191.
  Maltodextrin => Maltose. Maltodextrin + H2O <=> Maltose (R11262, EC 3.2.1.133). Catalysed by cyclomaltodextrinase / maltogenic alpha-amylase / neopullulanase: LMOSLCC2755_2191.
  Sucrose => D-Glucose + D-Fructose. Sucrose + H2O <=> D-Fructose + D-Glucose (R00801, EC 3.2.1.10, 3.2.1.20). Catalysed by oligo-1,6-glucosidase: malL-1, malL-2; alpha-glucosidase: LMOSLCC2755_0182.
  D-Fructose => D-Fructose 6-phosphate. ATP + D-Fructose <=> ADP + D-Fructose 6-phosphate (R00760, EC 2.7.1.4). Catalysed by fructokinase: scrK (LMOSLCC2755_0813).
  Sucrose <=> D-Fructose + D-Glucose 1-phosphate. Sucrose + Orthophosphate <=> D-Fructose + D-Glucose 1-phosphate (R00803, EC 2.4.1.7). Catalysed by sucrose phosphorylase: gtfA (LMOSLCC2755_0256).
  Sucrose => Sucrose 6-phosphate. Sucrose + Protein N(pi)-phospho-L-histidine <=> Sucrose 6-phosphate + Protein histidine (R00811, EC 2.7.1.211). Catalysed by sucrose PTS system EIIBCA or EIIBC component: LMOSLCC2755_1669.
  Isomaltose => D-Glucose. Isomaltose + H2O <=> alpha-D-Glucose + D-Glucose (R01718, EC 3.2.1.10). Catalysed by oligo-1,6-glucosidase: malL-1, malL-2.
  beta-D-Glucoside => D-Glucose. beta-D-Glucoside + H2O <=> D-Glucose + ROH (R03527, EC 3.2.1.21). Catalysed by beta-glucosidase: bglX-2, bglX-1; beta-glucosidase: LMOSLCC2755_0369.
